Lactobacillus brevis AG48 (Tjmoutinho/Lactobacillus): Purine metabolism
Organism: Levilactobacillus brevis AG48
50 reactions and 35 genes.
The model file names no subsystems; reactions are grouped by the subsystem or pathway that their identifiers have in BiGG, VMH, KEGG or MetaCyc, so a group may be only a fragment of its pathway.

reaction | equation | compartment | EC | gene rule | PMID
rxn00062_c: ATP phosphohydrolase (protein-secreting) | H2O + ATP -> ADP + Phosphate + H+ | cytosol | 3.6.1.15, 3.6.1.3, 3.6.1.5 | 1384064_._3_._peg_._1775 or 1384064_._3_._peg_._792 | -
rxn00140_c: Adenosine 3',5'-phosphate 5'-nucleotidohydrolase | H2O + cAMP <-> AMP + H+ | cytosol | 3.1.4.17, 3.1.4.53 | 1384064_._3_._peg_._1474 | -
rxn00242_c: guanosine-3',5'-bis(diphosphate) 3'-diphosphohydrolase | H2O + Guanosine 3',5'-bis(diphosphate) -> PPi + GDP | cytosol | 3.1.7.2 | 1384064_._3_._peg_._24 | -
rxn00097_c: ATP:AMP phosphotransferase | ATP + AMP + H+ <-> 2 ADP | cytosol | 2.7.4.3 | 1384064_._3_._peg_._1860 | -
rxn04457_c: rxn04457 | 5-Hydroxy-2-oxo-4-ureido-2,5-dihydro-1H-imidazole-5-carboxylate -> CO2 + (R)-Allantoin | cytosol | - | - | -
rxn01444_c: ATP:deoxyguanosine 5'-phosphotransferase | ATP + Deoxyguanosine <-> ADP + H+ + dGMP | cytosol | 2.7.1.113 | ((1384064_._3_._peg_._1826 or 1384064_._3_._peg_._1990) and (1384064_._3_._peg_._1826 or 1384064_._3_._peg_._1990)) or (1384064_._3_._peg_._1826 or 1384064_._3_._peg_._1990) | -
rxn01509_c: ATP:(d)GMP phosphotransferase | ATP + H+ + dGMP <-> ADP + dGDP | cytosol | 2.7.4.12, 2.7.4.8 | 1384064_._3_._peg_._272 or 1384064_._3_._peg_._272 | -
rxn01353_c: ATP:dGDP phosphotransferase | ATP + dGDP <-> ADP + dGTP | cytosol | 2.7.4.6 | 1384064_._3_._peg_._2141 | -
rxn00927_c: Adenosine ribohydrolase | H2O + Adenosine <-> D-Ribose + Adenine | cytosol | 3.2.2.1, 3.2.2.7, 3.2.2.8 | 1384064_._3_._peg_._1395 or 1384064_._3_._peg_._1721 or 1384064_._3_._peg_._833 | -
rxn01545_c: Xanthosine ribohydrolase | H2O + Xanthosine <-> D-Ribose + XAN | cytosol | 3.2.2.1, 3.2.2.8 | 1384064_._3_._peg_._1395 or 1384064_._3_._peg_._1721 or 1384064_._3_._peg_._833 | -
rxn01299_c: Inosine ribohydrolase | H2O + Inosine <-> D-Ribose + HYXN | cytosol | 3.2.2.1, 3.2.2.2, 3.2.2.8 | 1384064_._3_._peg_._1395 or 1384064_._3_._peg_._1721 or 1384064_._3_._peg_._833 | -
rxn01226_c: Guanosine ribohydrolase | H2O + Guanosine <-> D-Ribose + Guanine | cytosol | 3.2.2.1, 3.2.2.8 | 1384064_._3_._peg_._1395 or 1384064_._3_._peg_._1721 or 1384064_._3_._peg_._833 | -
rxn01548_c: guanosine:phosphate alpha-D-ribosyltransferase | Phosphate + Guanosine <-> Guanine + Ribose 1-phosphate | cytosol | 2.4.2.1, 2.4.2.15 | 1384064_._3_._peg_._1935 | -
rxn00915_c: GMP:diphosphate 5-phospho-alpha-D-ribosyltransferase | PRPP + Guanine -> PPi + H+ + GMP | cytosol | 2.4.2.22, 2.4.2.7, 2.4.2.8 | 1384064_._3_._peg_._702 | -
rxn00837_c: inosine-5'-phosphate:NADP+ oxidoreductase (aminating) | NADPH + 2 H+ + GMP -> NADP + NH3 + IMP | cytosol | 1.6.6.8, 1.7.1.7 | 1384064_._3_._peg_._1014 | -
rxn00838_c: IMP:L-aspartate ligase (GDP-forming) | GTP + L-Aspartate + IMP -> Phosphate + GDP + 2 H+ + Adenylosuccinate | cytosol | 6.3.4.4 | 1384064_._3_._peg_._1013 | -
rxn00800_c: N6-(1,2-dicarboxyethyl)AMP AMP-lyase (fumarate-forming) | Adenylosuccinate <-> AMP + Fumarate | cytosol | 4.3.2.2 | 1384064_._3_._peg_._1012 or 1384064_._3_._peg_._1012 | -
rxn03136_c: 1-(5'-Phosphoribosyl)-5-amino-4-(N-succinocarboxamide)-imidazole AMP-lyase | SAICAR <-> H+ + Fumarate + AICAR | cytosol | 4.3.2.2 | 1384064_._3_._peg_._1012 or 1384064_._3_._peg_._1012 | -
rxn00834_c: IMP:NAD+ oxidoreductase | H2O + NAD + IMP <-> NADH + H+ + XMP | cytosol | 1.1.1.205 | 1384064_._3_._peg_._1483 | -
rxn00916_c: Xanthosine-5'-phosphate:ammonia ligase (AMP-forming) | ATP + NH3 + XMP -> PPi + AMP + 3 H+ + GMP | cytosol | 6.3.4.1, 6.3.5.2 | - | -
rxn00920_c: Guanosine 3',5'-cyclic phosphate 5'-nucleotidohydrolase | H2O + cGMP <-> H+ + GMP | cytosol | 3.1.4.17, 3.1.4.35 | 1384064_._3_._peg_._1474 | -
rxn00239_c: ATP:GMP phosphotransferase | ATP + H+ + GMP <-> ADP + GDP | cytosol | 2.7.4.8 | 1384064_._3_._peg_._272 or 1384064_._3_._peg_._272 | -
rxn01446_c: Deoxyguanosine:orthophosphate ribosyltransferase | Phosphate + Deoxyguanosine <-> Guanine + deoxyribose-1-phosphate | cytosol | 2.4.2.1, 2.4.2.4 | 1384064_._3_._peg_._1935 | -
rxn01225_c: Guanine aminohydrolase | H2O + H+ + Guanine -> NH3 + XAN | cytosol | 3.5.4.3 | 1384064_._3_._peg_._344 or 1384064_._3_._peg_._962 | -
rxn01544_c: XMP:pyrophosphate phosphoribosyltransferase | PRPP + XAN -> PPi + H+ + XMP | cytosol | 2.4.2.22, 2.4.2.8 | 1384064_._3_._peg_._702 or 1384064_._3_._peg_._1897 | -
rxn01649_c: Xanthosine:orthophosphate ribosyltransferase | Phosphate + Xanthosine <-> XAN + Ribose 1-phosphate | cytosol | 2.4.2.-, 2.4.2.1 | 1384064_._3_._peg_._1935 | -
rxn01358_c: inosine:phosphate alpha-D-ribosyltransferase | Phosphate + Inosine <-> HYXN + Ribose 1-phosphate | cytosol | 2.4.2.1, 2.4.2.15 | 1384064_._3_._peg_._1935 | -
rxn00836_c: IMP:diphosphate phospho-D-ribosyltransferase | PRPP + HYXN -> PPi + H+ + IMP | cytosol | 2.4.2.8 | 1384064_._3_._peg_._702 | -
rxn01985_c: Deoxyinosine:orthophosphate ribosyltransferase | Phosphate + Deoxyinosine <-> HYXN + deoxyribose-1-phosphate | cytosol | 2.4.2.1, 2.4.2.4 | 1384064_._3_._peg_._1935 | -
rxn01859_c: Deoxyadenosine:orthophosphate ribosyltransferase | Phosphate + Deoxyadenosine <-> Adenine + deoxyribose-1-phosphate | cytosol | 2.4.2.1 | 1384064_._3_._peg_._1935 | -
rxn00139_c: AMP:diphosphate phospho-D-ribosyltransferase | PRPP + Adenine -> PPi + AMP + H+ | cytosol | 2.4.2.7, 2.4.2.8 | 1384064_._3_._peg_._2132 | -
rxn01138_c: Adenosine:phosphate alpha-D-ribosyltransferase | Phosphate + Adenosine <-> Adenine + Ribose 1-phosphate | cytosol | 2.4.2.1 | 1384064_._3_._peg_._1935 | -
rxn06205_c: urate-3-ribonucleoside:phosphate D-ribosyltransferase | Phosphate + Urate-3-ribonucleoside <-> Urate + Ribose 1-phosphate | cytosol | 2.4.2.16 | 1384064_._3_._peg_._1937 | -
rxn00237_c: ATP:GDP phosphotransferase | ATP + GDP <-> ADP + GTP | cytosol | 2.7.4.6 | 1384064_._3_._peg_._2141 | -
rxn00515_c: ATP:IDP phosphotransferase | ATP + IDP <-> ADP + ITP | cytosol | 2.7.4.6 | 1384064_._3_._peg_._2141 | -
rxn00775_c: ADPribose ribophosphohydrolase | H2O + ADPribose -> AMP + 2 H+ + ribose-5-phosphate | cytosol | 3.6.1.-, 3.6.1.13, 3.6.1.21 | 1384064_._3_._peg_._2068 | -
rxn03842_c: Ureidoglycine aminohydrolase | H2O + Ureidoglycine <-> NH3 + Ureidoglycolate | cytosol | 3.5.3.-, 3.5.3.26 | 1384064_._3_._peg_._1325 or 1384064_._3_._peg_._1327 | -
rxn01508_c: ATP:deoxyadenosine 5'-phosphotransferase | ATP + Deoxyadenosine <-> ADP + H+ + dAMP | cytosol | 2.7.1.76 | (1384064_._3_._peg_._1826 or 1384064_._3_._peg_._1990) and (1384064_._3_._peg_._1826 or 1384064_._3_._peg_._1990) | -
rxn01127_c: ATP:dAMP phosphotransferase | ATP + H+ + dAMP <-> ADP + dADP | cytosol | 2.7.4.11, 2.7.4.3 | 1384064_._3_._peg_._1860 | -
rxn00839_c: ATP:dADP phosphotransferase | ATP + dADP <-> ADP + dATP | cytosol | 2.7.4.6 | 1384064_._3_._peg_._2141 | -
rxn05231_c: 2'-Deoxyadenosine 5'-diphosphate:oxidized-thioredoxin 2'-oxidoreductase | ADP + trdrd -> H2O + dADP + trdox | cytosol | 1.17.4.1 | 1384064_._3_._peg_._1134 and 1384064_._3_._peg_._639 and 1384064_._3_._peg_._640 | -
rxn00303_c: ATP:GTP 3'-diphosphotransferase | ATP + GTP <-> AMP + 2 H+ + Guanosine 5'-triphosphate,3'-diphosphate | cytosol | 2.7.6.5 | 1384064_._3_._peg_._24 or (1384064_._3_._peg_._2034 or 1384064_._3_._peg_._886) | -
rxn02521_c: 2',3'-Cyclic AMP 3'-nucleotidohydrolase | H2O + 2',3'-Cyclic AMP -> H+ + 3'-AMP | cytosol | 3.1.4.16 | 1384064_._3_._peg_._1398 | -
rxn03483_c: 2',3'-Cyclic GMP 3'-nucleotidohydrolase | H2O + 2',3'-Cyclic GMP -> H+ + Gp | cytosol | 3.1.4.16 | 1384064_._3_._peg_._1398 | -
rxn00134_c: ATP:adenosine 5'-phosphotransferase | ATP + Adenosine <-> ADP + AMP + H+ | cytosol | 2.7.1.20, 2.7.1.74 | 1384064_._3_._peg_._341 | -
rxn05233_c: 2'-Deoxyguanosine 5'-diphosphate:oxidized-thioredoxin 2'-oxidoreductase | GDP + trdrd -> H2O + dGDP + trdox | cytosol | 1.17.4.1 | 1384064_._3_._peg_._1134 and 1384064_._3_._peg_._639 and 1384064_._3_._peg_._640 | -
rxn00114_c: ATP:carbamate phosphotransferase | ATP + CO2 + NH3 <-> ADP + 2 H+ + Carbamoylphosphate | cytosol | 2.7.2.2 | 1384064_._3_._peg_._1326 or 1384064_._3_._peg_._1518 | -
rxn01858_c: Deoxyadenosine aminohydrolase | H2O + H+ + Deoxyadenosine -> NH3 + Deoxyinosine | cytosol | 3.5.4.4 | 1384064_._3_._peg_._962 | -
rxn01137_c: Adenosine aminohydrolase | H2O + H+ + Adenosine -> NH3 + Inosine | cytosol | 3.5.4.4 | 1384064_._3_._peg_._962 | -
rxn03323_c: rxn03323 | H2O + 2 H+ + 5-Ureido-4-imidazole carboxylate <-> CO2 + NH3 + 5-Amino-4-imidazole carboxylate | cytosol | 3.5.3.- | 1384064_._3_._peg_._1325 or 1384064_._3_._peg_._1327 | -

Genes: 1384064_._3_._peg_._702, 1384064_._3_._peg_._1775, 1384064_._3_._peg_._792, 1384064_._3_._peg_._1935, 1384064_._3_._peg_._1012, 1384064_._3_._peg_._1474, 1384064_._3_._peg_._24, 1384064_._3_._peg_._1014, 1384064_._3_._peg_._1860, 1384064_._3_._peg_._1826, 1384064_._3_._peg_._1990, 1384064_._3_._peg_._1395, 1384064_._3_._peg_._1721, 1384064_._3_._peg_._833, 1384064_._3_._peg_._2132, 1384064_._3_._peg_._2141, 1384064_._3_._peg_._1013, 1384064_._3_._peg_._272, 1384064_._3_._peg_._1897, 1384064_._3_._peg_._2068, 1384064_._3_._peg_._1325, 1384064_._3_._peg_._1327, 1384064_._3_._peg_._1937, 1384064_._3_._peg_._1134, 1384064_._3_._peg_._639, 1384064_._3_._peg_._640, 1384064_._3_._peg_._2034, 1384064_._3_._peg_._886, 1384064_._3_._peg_._1398, 1384064_._3_._peg_._1483, 1384064_._3_._peg_._341, 1384064_._3_._peg_._1326, 1384064_._3_._peg_._1518, 1384064_._3_._peg_._344, 1384064_._3_._peg_._962